Pentose and glucuronate interconversions in Staphylococcus aureus M0719
Subsystem of AGORA2 Staphylococcus aureus M0719, a genome-scale metabolic model of Staphylococcus aureus M0719, version 2.01. It holds 3 reactions and 3 genes.

reaction | equation | compartment | EC | gene rule | PMID
L-arabinitol:NADP oxidoreductase | L-arabinitol + NADP+ <-> L-arabinose + H+ + NADPH | cytosol | 1.1.1.21 | U3A_RS16565 or U3A_RS10850 | -
L-ribulose-5-phosphate 3-epimerase | L-Ribulose 5-phosphate <-> L-Xylulose 5-phosphate | cytosol | 5.1.3.22, 5.-.-.- | 1158694.3.1811_38.peg | -
UDPglucoseNAD+ oxidoreductase | H2O + 2 NAD+ + UDPglucose <-> 3 H+ + 2 NADH + UDP-D-glucuronate | cytosol | 1.1.1.22 | - | -

Genes: U3A_RS16565, U3A_RS10850, 1158694.3.1811_38.peg